One subsystem of filtered-Reactions.tbl (DriesClose/Validation-PaRMMoSaHN), a genome-scale metabolic model of an organism or community that the file does not name: 3 reactions and 4 genes.

- MTTL + O-Acetyl-L-homoserine → H+ + L-Methionine + Acetate in the cytosol. O-acetyl-L-homoserine:methanethiol 3-amino-3-carboxypropyltransferase (EC 2.5.1.49), encoded by OCPOBL_12685 or OCPOBL_19715.
- O-Acetyl-L-homoserine + H2S → Acetate + Homocysteine in the cytosol. O-acetyl-L-homoserine:hydrogen sulfide S-(3-amino-3-carboxypropyl)transferase (EC 2.5.1.49), encoded by OCPOBL_12685 or OCPOBL_19715.
- O-Acetyl-L-serine + H2S2O3 + trdrd → H+ + Acetate + L-Cysteine + Sulfite + trdox in the cytosol. O3-acetyl-L-serine:thiosulfate 2-amino-2-carboxyethyltransferase (reducing, L-cysteine-forming) (EC 2.5.1.49), encoded by OCPOBL_12685 or OCPOBL_12690 or OCPOBL_17440 or OCPOBL_19715.

Subsystem: S-methyl-5-thio-alpha-D-ribose 1-phosphate degradation II